Biosynthesis of vancomycin group antibiotics in Gardnerella vaginalis (strain ATCC 14019 / 317)
Subsystem of Path2Models BMID000000141481, a genome-scale metabolic model of Gardnerella vaginalis (strain ATCC 14019 / 317). It holds 1 reaction and 2 genes.
The model assigns no subsystems; reactions are grouped by the KEGG pathway of their KEGG reaction, so a group may be only a fragment of its pathway. Arrows are two-way because the pipeline did not curate directions.

reaction | equation | compartment | EC | gene rule | PMID
dTDPglucose 4,6-hydro-lyase | H2O + dTDP-4-dehydro-6-deoxy-alpha-D-glucose <-> dTDP-alpha-D-glucose | intracellular | 4.2.1.46 | HMPREF0421_20401 or MetaCyc_GI3V_415_MONOMER | -

Genes: HMPREF0421_20401, MetaCyc_GI3V_415_MONOMER